One subsystem of Path2Models BMID000000142156, a genome-scale metabolic model of Salmonella paratyphi B (strain ATCC BAA-1250 / SPB7): 5 reactions and 6 genes.
The model assigns no subsystems; reactions are grouped by the KEGG pathway of their KEGG reaction, so a group may be only a fragment of its pathway. Arrows are two-way because the pipeline did not curate directions.

1. (S)-3-Hydroxybutanoyl-CoA hydro-lyase, EC 4.2.1.-, 4.2.1.116, 4.2.1.17, 4.2.1.55
   H2O + crotonoyl-CoA(4-) <-> (S)-3-hydroxybutanoyl-CoA(4-)  (intracellular)
   Genes: SPAB_00579 or SPAB_04939

2. 4-Nitrophenyl phosphate phosphohydrolase, EC 3.1.3.1, 3.1.3.2, 3.1.3.41
   H2O + 4-nitrophenyl phosphate <-> H(+) + 4-nitrophenolate + phosphate  (intracellular)
   Genes: SPAB_05234 or SPAB_05331

3. Benzoyl phosphate phosphohydrolase, EC 3.6.1.7
   H2O + Benzoyl phosphate <-> 2 H(+) + benzoate + phosphate  (intracellular)
   Genes: SPAB_02473

4. benzoate:CoA ligase (AMP-forming), EC 6.2.1.25
   diphosphate(3-) + AMP + benzoyl-CoA <-> CoA + benzoate + ATP  (intracellular)

5. R05420, EC 3.1.1.-, 3.1.1.92
   H2O + 4-sulfomuconolactone <-> H(+) + maleylacetate + HSO(3)(-)  (intracellular)
   Genes: SPAB_03078

Genes: SPAB_00579, SPAB_04939, SPAB_05234, SPAB_05331, SPAB_02473, SPAB_03078

Subsystem: Aminobenzoate degradation